AGORA2 Enterococcus faecium VRE 108, a genome-scale metabolic model of Enterococcus faecium VRE 108: subsystems with one or two reactions

Benzoate degradation
1. 4-oxalocrotonate tautomerase (2HMCOXT), EC 5.3.2.6
   2-Hydroxymuconate ⇌ 4-Oxalocrotonate  (cytosol)
   Genes: SM5_RS13320
2. 4-carboxymuconolactone decarboxylase (CMLDC), EC 4.1.1.44
   2-Carboxy-2,5-dihydro-5-oxofuran-2-acetate + H+ → 5-Oxo-4,5-dihydrofuran-2-acetate + CO2  (cytosol)
   Genes: SM5_RS08785

Methane metabolism
1. 6-phospho-3-hexuloisomerase (6P3HXI), EC 5.3.1.27
   D-arabino-6-Phospho-hex-3-ulose ⇌ D-Fructose 6-phosphate  (cytosol)
   Genes: SM5_RS12540

Butanoate metabolism
1. acetolactate decarboxylase (ACLDC), EC 4.1.1.5
   (S)-2-Acetolactate + H+ → (R)-Acetoin + CO2  (cytosol)
   Genes: SM5_RS08655
2. acetoin dehydrogenase complex (ACTNDH), EC 2.3.1.190
   (R)-Acetoin + CoA + NAD+ ⇌ Acetaldehyde + Acetyl-CoA + H+ + NADH  (cytosol)

Fatty acid oxidation
1. Acetyl Coenzyme A Acp Transacylase (ACOATA), EC 2.3.1.38
   acyl carrier protein + Acetyl-CoA ⇌ Acetyl-ACP + CoA  (cytosol)
   Genes: SM5_RS13430 and SM5_RS13410
2. Malonyl Coenzyme A-Acp Transacylase (MCOATA), EC 2.3.1.85
   acyl carrier protein + Malonyl-CoA ⇌ CoA + Malonyl-[acyl-carrier protein]  (cytosol)
   Genes: SM5_RS05215 or SM5_RS13420

Phosphonate and phosphinate metabolism
1. 2 aminoethylphosphonate pyruvate transaminase (AEPPT), EC 2.6.1.37
   (2-Aminoethyl)phosphonate + Pyruvate → L-alanine + Phosphonoacetaldehyde  (cytosol)
   Genes: SM5_RS08965

Ascorbate and aldarate metabolism
1. L-ascorbate 6-phosphate lactonase (ASCBPL), EC 3.1.1.-
   L-ascorbate-6-phosphate + H2O → 3-keto-L-gulonate-6-phosphate + H+  (cytosol)
   Genes: SM5_RS12230

Biotin metabolism
1. biotin-carboxyl-carrier-protein:carbon-dioxide ligase (ADP-forming) (BTNCLi)
   Holocarboxylase (biotin covalent bound to Lys residue of apoC) + ATP + Bicarbonate → ADP + Carboxybiotin-carboxyl-carrier protein + H+ + phosphate  (cytosol)
   Genes: SM5_RS13395 and unknown gene and SM5_RS05935 and SM5_RS13405

Heme synthesis
1. Coproporphyrinogen Oxidase (O2 Required) (CPPPGO), EC 1.3.3.3
   Coproporphyrinogen III + 2 H+ + O2 → 2 CO2 + 2 H2O + Protoporphyrinogen IX  (cytosol)
   Genes: SM5_RS09110

Nucleotide sugar metabolism
1. Glucose-1-Phosphate Thymidylyltransferase (G1PTT), EC 2.7.7.24
   dTTP + D-Glucose 1-phosphate + H+ → dTDP-glucose(2-) + Diphosphate  (cytosol)
   Genes: SM5_RS13790
2. DTDPglucose 4, 6-Dehydratase (TDPGDH), EC 4.2.1.46
   dTDP-glucose(2-) → dTDP-4-dehydro-6-deoxy-alpha-D-glucose(2-) + H2O  (cytosol)
   Genes: SM5_RS13780

Urea cycle
1. L-Glutamate 5-Semialdehyde Dehydratase (Spontaneous) (G5SADs)
   L-Glutamate 5-semialdehyde → 1-Pyrroline-5-carboxylate + H2O + H+  (cytosol)
2. ornithine carbamoyltransferase (OCBT), EC 2.1.3.3
   Carbamoyl phosphate + Ornithine ⇌ L-citrulline + H+ + phosphate  (cytosol)
   Genes: 1157472.3.1526_21.peg

Heparan sulfate degradation
1. B-galactosidase (Lactulose) (GALASE_LACTL)
   H2O + Lactulose → D-Fructose + D-Galactose  (cytosol)
   Genes: 1157472.3.1618_13.peg or 1157472.3.1619_14.peg

tRNA Charging
1. Glutamyl-tRNA synthetase (GLUTRS), EC 6.1.1.17
   ATP + L-glutamate + tRNA (Glu) → AMP + L-Glutamyl-tRNA(Glu) + Diphosphate  (cytosol)
   Genes: SM5_RS06525

Miscellaneous
1. Carboxylic Acid Dissociation (H2CO3D), EC 4.2.1.1
   CO2 + H2O ⇌ H+ + Bicarbonate  (cytosol)

Selenoamino acid metabolism
1. Cystathionine Gamma-Lyase (HMR_7137), EC 4.4.1.1
   H2O + selenomethionine ⇌ 2-Oxobutanoate + Methaneselenol + Ammonium  (cytosol)
   Genes: 1157472.3.426.peg or 1157472.3.427.peg

Biosynthesis of siderophore group nonribosomal peptides
1. isochorismatase (ICHORT), EC 3.3.2.1
   H2O + Isochorismate → 2,3-Dihydro-2,3-dihydroxybenzoate + Pyruvate  (cytosol)
   Genes: SM5_RS16430 or SM5_RS09945

Others
1. Malonate decarboxylase (MALDC), EC 4.1.1.89
   Malonate + H+ → Acetate + CO2  (cytosol)
   Genes: SM5_RS05225 and unknown gene and SM5_RS05235 and SM5_RS05230 and SM5_RS05220 and unknown genes
2. Peptide-methionine thioredoxin-disulfide S-oxidoreductase (TRDOXOX)
   H2O + Peptide-L-methionine + Oxidized thioredoxin ⇌ Peptide-L-methionine (R)-S-oxide + Reduced thioredoxin  (cytosol)
   Genes: SM5_RS04525

Aminophosphonate metabolism
1. phosphonoacetaldehyde hydrolase (PACTH), EC 3.11.1.1
   H2O + Phosphonoacetaldehyde → Acetaldehyde + phosphate  (cytosol)
   Genes: SM5_RS08960

Oxidative phosphorylation
1. Inorganic Diphosphatase (PPA), EC 3.6.1.1
   H2O + Diphosphate → H+ + 2 phosphate  (cytosol)
   Genes: SM5_RS11715

Lipoate metabolism
1. RE1944 (RE1944C), EC 2.3.1.65
   ATP + Lipoate ⇌ lipoyl-AMP(1-) + Diphosphate  (cytosol)
   Genes: SM5_RS17615

Lipopolysaccharide biosynthesis
1. dTDP-4-dehydrorhamnose reductase, reversible (TDPDRRr), EC 1.1.1.133
   dTDP-4-dehydro-6-deoxy-L-mannose(2-) + H+ + NADPH ⇌ dTDP-L-rhamnose + NADP+  (cytosol)
   Genes: SM5_RS13775

Sulfur metabolism
1. Thioredoxin reductase (EC 1.8.1.9) (TRDRr)
   H+ + NADPH + Oxidized thioredoxin ⇌ NADP+ + Reduced thioredoxin  (cytosol)
   Genes: SM5_RS17920 or SM5_RS08085

Unassigned
1. ATP:(R)-Glycerate 3-Phosphotransferase Ec:2.7.1.31 (r0339)
   ATP + D-glycerate → 3-Phospho-D-glycerate + ADP + H+  (cytosol)
   Genes: SM5_RS06010 or SM5_RS09470 or SM5_RS17080